One subsystem of AGORA2 Cutibacterium acnes HL038PA1, a genome-scale metabolic model of Cutibacterium acnes HL038PA1, version 2.01: 17 reactions and 18 genes.

reaction | equation | compartment | EC | gene rule | PMID
S-Adenosyl-L-methionine:zymosterol C-methyltransferase | S-Adenosyl-L-methionine + zymosterol <-> S-Adenosyl-L-homocysteine + Fecosterol + H+ | cytosol | - | HMPREF9583_RS11510 or WP_002516154.1 | -
S-Adenosyl-L-methionine: Cycloartenol Methyltransferase | S-Adenosyl-L-methionine + Cycloartenol <-> 24-Methylenecycloartanol + S-Adenosyl-L-homocysteine + H+ | cytosol | - | HMPREF9583_RS11510 or WP_002516154.1 | -
Deoxylimonate A-ring-lactonohydrolase | Deoxylimonate + H2O <-> Deoxylimononic acid D-ring-lactone + H+ | cytosol | - | HMPREF9583_RS05910 or HMPREF9583_RS11185 or WP_002515422.1 or WP_002520207.1 or WP_074022619.1 or HMPREF9583_RS05905 | -
Gamma-Coniceine reductase | gamma-Coniceine + NADPH <-> Coniine + NADP+ | cytosol | - | WP_002520333.1 | -
hydroxycinnamoyl-CoA:anthocyanidin 3,5-diglucoside 5-O-glucoside-6-O-hydroxycinnamoyltransferase | Caffeoyl-CoA + Pelargonidin 3,5-di-beta-D-glucoside <-> CoA + H+ + Pelargonidin 3-glucoside 5-caffeoylglucoside | cytosol | - | HMPREF9583_RS10580 or HMPREF9583_RS04385 | -
hydroxycinnamoyl-CoA:anthocyanidin 3,5-diglucoside 5-O-glucoside-6-O-hydroxycinnamoyltransferase | Caffeoyl-CoA + Delphinidin 3,5-diglucoside <-> CoA + Delphinidin 3-glucoside 5-caffoyl-glucoside + H+ | cytosol | - | HMPREF9583_RS10580 or HMPREF9583_RS04385 | -
hydroxycinnamoyl-CoA:anthocyanidin 3,5-diglucoside 5-O-glucoside-6-O-hydroxycinnamoyltransferase | 4-coumaroyl-CoA(4-) + Pelargonidin 3,5-di-beta-D-glucoside <-> Pelargonidin 3-O-beta-D-glucoside 5-O-(6-coumaroyl-beta-D-glucoside) + CoA | cytosol | - | HMPREF9583_RS10580 or HMPREF9583_RS04385 | -
hydroxycinnamoyl-CoA:anthocyanidin 3,5-diglucoside 5-O-glucoside-6-O-hydroxycinnamoyltransferase | 4-coumaroyl-CoA(4-) + Delphinidin 3,5-diglucoside <-> Delphinidin 3-O-beta-D-glucoside 5-O-(6-coumaroyl-beta-D-glucoside) + CoA | cytosol | - | HMPREF9583_RS04385 or HMPREF9583_RS10580 | -
hydroxycinnamoyl-CoA:anthocyanidin 3,5-diglucoside 5-O-glucoside-6-O-hydroxycinnamoyltransferase | Caffeoyl-CoA + Cyanin <-> Cyanidin 3-glucoside 5-caffeoylglucoside + CoA + H+ | cytosol | - | HMPREF9583_RS10580 or HMPREF9583_RS04385 | -
hydroxycinnamoyl-CoA:anthocyanidin 3,5-diglucoside 5-O-glucoside-6-O-hydroxycinnamoyltransferase | 4-coumaroyl-CoA(4-) + Cyanin <-> Cyanidin 3-O-beta-D-glucoside 5-O-(6-coumaroyl-beta-D-glucoside) + CoA | cytosol | - | HMPREF9583_RS04385 or HMPREF9583_RS10580 | -
2-hydroxy-2,3-dihydrodaidzein:NADP+ 2-oxidoreductase | 2-Hydroxydihydrodaidzein + NADP+ <-> 2-Hydroxydaidzein + H+ + NADPH | cytosol | - | WP_002515063.1 | -
Malonyl-CoA:anthranilate N-malonyltransferase | anthranilate + Malonyl-CoA <-> CoA + N-Malonylanthranilate | cytosol | - | WP_002515195.1 or HMPREF9583_RS05735 | -
(R)-mandelate:NAD+ 2-oxidoreductase | NAD+ + (R)-Mandelate <-> Benzoylformate + H+ + NADH | cytosol | - | HMPREF9583_RS09570 or WP_011183651.1 | -
(R)-(+)-Citronellal:NAD+ Oxidoreductase | H2O + NAD+ + (R)-(+)-Citronellal <-> Citronellate + 2 H+ + NADH | cytosol | - | WP_011183651.1 or HMPREF9583_RS09570 | -
(S)-(-)-Citronellal:NAD+ Oxidoreductase | H2O + NAD+ + (S)-3,7-Dimethyloct-6-enal <-> Citronellate + 2 H+ + NADH | cytosol | - | WP_011183651.1 or HMPREF9583_RS09570 | -
violaxanthin-neoxanthin isomerase (epoxide-opening) | Violaxanthin <-> Neoxanthin | cytosol | - | WP_002517204.1 or HMPREF9583_RS09780 | -
violaxanthin-neoxanthin isomerase (epoxide-opening) | 9-cis-Neoxanthin <-> 9-cis-Violaxanthin | cytosol | - | HMPREF9583_RS09780 or WP_002517204.1 | -

Subsystem: Flavonoid, isoflavonoid, and polyphenol metabolism